One subsystem of Path2Models BMID000000142181, a genome-scale metabolic model of Ilumatobacter coccineum YM16-304: 1 reaction and 3 genes.
The model assigns no subsystems; reactions are grouped by the KEGG pathway of their KEGG reaction, so a group may be only a fragment of its pathway. Arrows are two-way because the pipeline did not curate directions.

reaction | equation | compartment | EC | gene rule | PMID
sedoheptulose-7-phosphate:D-glyceraldehyde-3-phosphate glycolaldehydetransferase | sedoheptulose 7-phosphate(2-) + 1-deoxy-1-imino-D-erythrose 4-phosphate ⇌ 3-amino-3-deoxy-D-fructose 6-phosphate + D-ribose 5-phosphate | intracellular | 2.2.1.-, 2.2.1.1 | YM304_26280 or YM304_31760 or YM304_31770 | -

Genes: YM304_26280, YM304_31760, YM304_31770

Subsystem: Biosynthesis of ansamycins